One subsystem of Path2Models BMID000000142345, a genome-scale metabolic model of Helicobacter cinaedi (strain PAGU611): 9 reactions and 12 genes.
The model assigns no subsystems; reactions are grouped by the KEGG pathway of their KEGG reaction, so a group may be only a fragment of its pathway. Arrows are two-way because the pipeline did not curate directions.

- H2O + acetyl-CoA(4-) + oxaloacetate ⇌ H(+) + CoA + citrate in the intracellular. acetyl-CoA:oxaloacetate C-acetyltransferase (thioester-hydrolysing) (EC 2.3.3.1, 2.3.3.3, 4.1.3.7), encoded by HCN_RS02320 [HCN_0459].
- H(+) + L-glutamine zwitterion + ADP + phosphate ⇌ NH4(+) + ATP + L-glutamate in the intracellular. L-Glutamate:ammonia ligase (ADP-forming) (EC 6.3.1.2), encoded by glnA [HCN_0374].
- H2O + 10-formyltetrahydrofolate(2-) ⇌ H(+) + formate + (6S)-5,6,7,8-tetrahydrofolate in the intracellular. 10-Formyltetrahydrofolate amidohydrolase (EC 3.5.1.10), encoded by purU [HCN_1084].
- formate + NAD(+) ⇌ NADH(2-) + CO(2) in the intracellular. Formate:NAD+ oxidoreductase (EC 1.2.1.2), encoded by HCN_0588 or HCN_RS03000 [HCN_0589] or fdh3B [HCN_0590] or HCN_RS03010 [HCN_0591].
- H(+) + NADH(2-) + oxaloacetate ⇌ NAD(+) + (S)-malate in the intracellular. (S)-malate:NAD+ oxidoreductase (EC 1.1.1.299, 1.1.1.37, 1.1.1.38), encoded by HCN_RS07960 [HCN_1584].
- (6R)-5,10-methylenetetrahydrofolate + H2O + glycine ⇌ L-serine + (6S)-5,6,7,8-tetrahydrofolate in the intracellular. 5,10-Methylenetetrahydrofolate:glycine hydroxymethyltransferase (EC 2.1.2.1), encoded by HCN_RS04385 [HCN_0859].
- L-serine + glyoxylate ⇌ glycine + 3-hydroxypyruvate in the intracellular. L-Serine:glyoxylate aminotransferase (EC 2.6.1.45), encoded by HCN_RS04385 [HCN_0859].
- H2O + 2-phosphonatoglycolate(3-) ⇌ glycolate + phosphate in the intracellular. 2-Phosphoglycolate phosphohydrolase (EC 3.1.3.18), encoded by HCN_RS03680 [HCN_0720].
- 2 H2O + dioxygen ⇌ 2 hydrogen peroxide in the intracellular. hydrogen-peroxide:hydrogen-peroxide oxidoreductase (EC 1.11.1.21, 1.11.1.6), encoded by HCN_RS01095 [HCN_0210] or HCN_RS05580 [HCN_1100].

Genes: HCN_RS02320, HCN_RS07960, glnA, HCN_RS04385, purU, HCN_0588, HCN_RS03000, fdh3B, HCN_RS03010, HCN_RS03680, HCN_RS01095, HCN_RS05580

Subsystem: Glyoxylate and dicarboxylate metabolism